Exchange and demand reactions in an organism or community that the file does not name
Subsystem of Results_SteadyCom_auxotrophy (Riemer1818/cattlelyst_models_2021), a genome-scale metabolic model of an organism or community that the file does not name. It holds 24 reactions.

Boundary reactions, cytosol, leaves the system: 4-Hydroxy-benzyl alcohol; acetaldehyde; doxopa_c; GMP(3-); hydrogen peroxide; triphosphate(4-); alpha-ribazole; Thiocyanate; pyruvate; oxaloacetate; 2-oxoglutarate; 3-methyl-2-oxobutanoate; glycogenn 1; S Adenosyl 4 methylthio 2 oxobutanoate; 4 Hydroxy benzylalcohol.
Boundary reactions, cytosol, both ways: Hydrogen cyanide.
Boundary reactions, cytosol, closed by default: L-alanine zwitterion; L-asparagine zwitterion; L-cysteine zwitterion; L-glutamate; L-glutamine zwitterion; L-valine zwitterion; H2; formate.